Nucleotide salvage pathway in Pseudomonas putida H8234
Subsystem of AGORA2 Pseudomonas putida H8234, a genome-scale metabolic model of Pseudomonas putida H8234, version 2.01. It holds 4 reactions and 4 genes.
Reactions are grouped by the subsystem they have in other AGORA2 strains.

reaction | equation | compartment | EC | gene rule | PMID
ADPT: Adenine Phosphoribosyltransferase | Adenine + 5-Phospho-alpha-D-ribose 1-diphosphate → AMP + Diphosphate | cytoplasm | 2.4.2.7, 2.4.2.8 | L483_RS23170 | -
GUAPRT: Guanine Phosphoribosyltransferase | Guanine + 5-Phospho-alpha-D-ribose 1-diphosphate → GMP + Diphosphate | cytoplasm | 2.4.2.22, 2.4.2.7, 2.4.2.8 | L483_RS03765 | -
HXPRT: Hypoxanthine Phosphoribosyltransferase (Hypoxanthine) | Hypoxanthine + 5-Phospho-alpha-D-ribose 1-diphosphate → IMP + Diphosphate | cytoplasm | 2.4.2.8 | L483_RS03765 | -
UPPRT: uracil phosphoribosyltransferase | 5-Phospho-alpha-D-ribose 1-diphosphate + uracil → Diphosphate + UMP | cytoplasm | 2.4.2.9 | L483_RS29585 and (L483_RS03760 or L483_RS29585) | -

Genes: L483_RS23170, L483_RS03765, L483_RS29585, L483_RS03760